phospholipid biosynthesis (CL(19:0cycv8c/17:0cycw7c/14:0/14:0)) (PW001397)

Organism: Escherichia coli K-12 MG1655
Source: ECMDB

Reactions of these enzymes among the pathway's metabolites:
1. Dihydroxyacetone phosphate + Hydrogen Ion + NADPH => NADP + Glycerol 3-phosphate; enzyme: Glycerol-3-phosphate dehydrogenase [NAD(P)+] (gpsA)
2. DG(19:1(9Z)/18:1(9Z)/0:0) + Hydrogen Ion + Cytidine triphosphate => Pyrophosphate + CDP-DG(19:1(9Z)/18:1(9Z)); enzyme: Phosphatidate cytidylyltransferase (cdsA)
3. CDP-DG(19:1(9Z)/18:1(9Z)) + Glycerol 3-phosphate => Hydrogen Ion + Cytidine monophosphate + PGP(18:1(9Z)/18:1(9Z)); enzyme: CDP-diacylglycerol--glycerol-3-phosphate 3-phosphatidyltransferase (pgsA)
4. CDP-DG(19:1(9Z)/18:1(9Z)) + Glycerol 3-phosphate => PGP(14:0/14:0) + Cytidine monophosphate + Hydrogen Ion; enzyme: CDP-diacylglycerol--glycerol-3-phosphate 3-phosphatidyltransferase (pgsA)
5. PGP(14:0/14:0) + Water => PG(14:0/14:0) + Phosphate; enzyme: Phosphatidylglycerophosphatase A (pgpA), Phosphatidylglycerophosphatase B (pgpB)

Proteins:
1-acyl-sn-glycerol-3-phosphate acyltransferase (plsC, b3018, P26647); Acyl carrier protein (acpP, b1094, P0A6A8); CDP-diacylglycerol--glycerol-3-phosphate 3-phosphatidyltransferase (pgsA, b1912, P0ABF8); CDP-diacylglycerol--serine O-phosphatidyltransferase (pssA, b2585, P23830); Cardiolipin synthase C (clsC, b1046, P75919); Glycerol-3-phosphate acyltransferase (plsB, b4041, P0A7A7); Glycerol-3-phosphate dehydrogenase [NAD(P)+] (gpsA, b3608, P0A6S7); Phosphatidate cytidylyltransferase (cdsA, b0175, P0ABG1); Phosphatidylglycerophosphatase A (pgpA, b0418, P18200); Phosphatidylglycerophosphatase B (pgpB, b1278, P0A924); Phosphatidylserine decarboxylase proenzyme (psd, b4160, P0A8K1)

Metabolites:
CDP-DG(19:1(9Z)/18:1(9Z)); CL(19:0cycv8c/17:0cycw7c/14:0/14:0); Carbon dioxide; Coenzyme A; Cytidine monophosphate; Cytidine triphosphate; DG(19:1(9Z)/18:1(9Z)/0:0); Dihydroxyacetone phosphate; Ethanolamine; Glycerol 3-phosphate; Hydrogen ion; L-Serine; LPA(18:1(9Z)/0:0); NADP; NADPH; Octadecenoyl-CoA (N-C18:1CoA); PE(17:0cycw7c/19:iso); PG(14:0/14:0); PGP(14:0/14:0); PGP(18:1(9Z)/18:1(9Z)); PS(17:0cycw7c/19:iso); PS(19:iso/18:1(9Z)); Phosphate; Pyrophosphate; Stearoyl-CoA; Water